EMBL GEMs Lactobacillus acidophilus NCFM: Transport, extracellular
Organism: Lactobacillus acidophilus NCFM
35 reactions and 19 genes.
The model file names no subsystems; reactions are grouped by the subsystem or pathway that their identifiers have in BiGG, VMH, KEGG or MetaCyc, so a group may be only a fragment of its pathway.

reaction | equation | compartment | EC | gene rule | PMID
ACALDt: Acetaldehyde reversible transport | Acetaldehyde [extracellular space] <-> Acetaldehyde [cytosol] | several | - | none (spontaneous) | -
AKGMAL: Alpha ketoglutaratemalate transporter | 2-Oxoglutarate [cytosol] + L-Malate [extracellular space] <-> L-Malate [cytosol] + 2-Oxoglutarate [extracellular space] | several | - | YP_193800.1 | -
ARGt2r: L arganine reversible transport via proton symport | L-Arginine [extracellular space] + H+ [extracellular space] -> L-Arginine [cytosol] + H+ [cytosol] | several | - | YP_193827.1 | -
ARGt5r: ARGtiDF | L-Arginine [extracellular space] <-> L-Arginine [cytosol] | several | - | YP_194731.1 | -
BZt: Benzoate transport (diffusion) | Benzoate [extracellular space] <-> Benzoate [cytosol] | several | - | none (spontaneous) | -
CHLt2: Choline transport via proton symport | Choline [extracellular space] + H+ [extracellular space] <-> Choline [cytosol] + H+ [cytosol] | several | - | - | -
CO2t: CO2 transporter via diffusion | CO2 [extracellular space] <-> CO2 [cytosol] | several | - | none (spontaneous) | -
D_LACt2: D lactate transport via proton symport | H+ [extracellular space] + D-Lactate [extracellular space] <-> H+ [cytosol] + D-Lactate [cytosol] | several | - | YP_194607.1 | -
DRIBabc: Deoxyribose transport via ABC system | ATP [cytosol] + H2O [cytosol] + Deoxyribose [extracellular space] -> ADP [cytosol] + H+ [cytosol] + Phosphate [cytosol] + Deoxyribose [cytosol] | several | - | - | -
ETHAt: Ethanolamine transport via diffusion  extracellular | Ethanolamine [extracellular space] <-> Ethanolamine [cytosol] | several | - | - | -
GLCt2: D-glucose transport in via proton symport | D-Glucose [extracellular space] + H+ [extracellular space] -> D-Glucose [cytosol] + H+ [cytosol] | several | - | YP_194301.1 | -
GLYALDt: Glyceraldehyde facilitated diffusion | D-Glyceraldehyde [extracellular space] <-> D-Glyceraldehyde [cytosol] | several | - | YP_194292.1 | -
GLYCt: Glycerol transport via channel | Glycerol [cytosol] <-> Glycerol [extracellular space] | several | - | YP_194292.1 or YP_194442.1 | -
GLYt2r: Glycine reversible transport via proton symport | Glycine [extracellular space] + H+ [extracellular space] <-> Glycine [cytosol] + H+ [cytosol] | several | - | YP_194733.1 or YP_194734.1 | -
GUAt2r: Guanine reversible transport via proton symport | Guanine [extracellular space] + H+ [extracellular space] -> Guanine [cytosol] + H+ [cytosol] | several | - | YP_194778.1 | -
H2Ot: H2O transport via diffusion | H2O [extracellular space] <-> H2O [cytosol] | several | - | none (spontaneous) | -
H2St | Hydrogen sulfide [extracellular space] <-> Hydrogen sulfide [cytosol] | several | - | none (spontaneous) | -
HXANt2r: Hypoxanthine reversible transport via proton symport | H+ [extracellular space] + Hypoxanthine [extracellular space] -> H+ [cytosol] + Hypoxanthine [cytosol] | several | - | YP_194778.1 | -
Kt2r: Potassium reversible transport  via proton symport | H+ [extracellular space] + Potassium [extracellular space] -> H+ [cytosol] + Potassium [cytosol] | several | - | YP_193500.1 or (YP_193879.1 and YP_193880.1) | -
LCTSt: Lactose transport via proton symport | H+ [extracellular space] + Lactose [extracellular space] <-> H+ [cytosol] + Lactose [cytosol] | several | - | - | -
LYSt5r: LYStiDF | L-Lysine [extracellular space] <-> L-Lysine [cytosol] | several | - | YP_194731.1 | -
MELIBt2: Melibiose transport in via symport | H+ [extracellular space] + Melibiose [extracellular space] -> H+ [cytosol] + Melibiose [cytosol] | several | - | YP_194315.1 | -
NACt: Nicotinic acid transport | Nicotinate [extracellular space] -> Nicotinate [cytosol] | several | - | - | -
NAt3_1: Sodium proton antiporter  HNA is 11 | Sodium [cytosol] + H+ [extracellular space] -> H+ [cytosol] + Sodium [extracellular space] | several | - | YP_193108.1 or YP_193450.1 or YP_193859.1 | -
NAt3_15: Sodium proton antiporter (H:NA is 1.5) | 2 Sodium [cytosol] + 3 H+ [extracellular space] -> 3 H+ [cytosol] + 2 Sodium [extracellular space] | several | - | YP_193859.1 | -
NCAMUP: Nicotinamide acid uptake | Nicotinamide [extracellular space] -> Nicotinamide [cytosol] | several | - | - | -
NH4t: Ammonia reversible transport | Ammonium [extracellular space] <-> Ammonium [cytosol] | several | - | YP_193389.1 (can also be spontaneous) | -
O2t: O2 transport  diffusion | O2 [extracellular space] <-> O2 [cytosol] | several | - | none (spontaneous) | -
PNTOt4: Pantothenate sodium symporter | Sodium [extracellular space] + (R)-Pantothenate [extracellular space] <-> Sodium [cytosol] + (R)-Pantothenate [cytosol] | several | - | - | -
SO4t4_2: SO4t4 2 | 2 Sodium [extracellular space] + Sulfate [extracellular space] -> 2 Sodium [cytosol] + Sulfate [cytosol] | several | - | - | -
SPMDt3: Spermidine transport out via proton antiport | Spermidine [cytosol] + H+ [extracellular space] -> H+ [cytosol] + Spermidine [extracellular space] | several | - | YP_194301.1 | -
SRB_Lt: L sorbose reversible transport | L Sorbose [extracellular space] <-> L Sorbose [cytosol] | several | - | - | -
UREAt: Urea transport via facilitate diffusion | Urea [extracellular space] <-> Urea [cytosol] | several | - | YP_194292.1 | -
ORNt: Ornithine transport via diffusion | Ornithine [extracellular space] <-> Ornithine [cytosol] | several | - | YP_194731.1 | -
PTRCORNt7: Putrescine/ornithine antiporter | Ornithine [cytosol] + Putrescine [extracellular space] <-> Putrescine [cytosol] + Ornithine [extracellular space] | several | - | YP_193525.1 | -

Genes: YP_193800.1, YP_193827.1, YP_194731.1, YP_194607.1, YP_194301.1, YP_194292.1, YP_194442.1, YP_194733.1, YP_194734.1, YP_194778.1, YP_193500.1, YP_193879.1, YP_193880.1, YP_194315.1, YP_193108.1, YP_193450.1, YP_193859.1, YP_193389.1, YP_193525.1